2702.493 (emmamglass/bacterialvaginosis_interactions): Taurine and hypotaurine metabolism
Organism: Gardnerella vaginalis
3 reactions and 2 genes.
The model file names no subsystems; reactions are grouped by the subsystem or pathway that their identifiers have in BiGG, VMH, KEGG or MetaCyc, so a group may be only a fragment of its pathway.
Gene identifiers with a prefix, such as gvh:HMPREF9231_0976, appear to be sequence matches in KEGG and can belong to other species.

reaction | equation | compartment | EC | gene rule | PMID
rxn34299_c: Acetate Kinase (Ec:2.7.2.1) | Acetate + ATP <=> ADP + Acetylphosphate | cytosol | 2.7.2.1, 2.7.2.15 | gvh:HMPREF9231_0976 | -
rxn34298_c: Acetyl-Coa:Phosphate Acetyltransferase | Phosphate + Acetyl-CoA <=> CoA + Acetylphosphate | cytosol | 2.3.1.8 | gvh:HMPREF9231_0975 | -
rxn01785_c: Cysteamine:oxygen oxidoreductase | Cysteamine + O2 <=> Hypotaurine + H+ | cytosol | 1.13.11.19 | - | -